Secondary Metabolites: Shikimate Pathway (SMP0455177)

Organism: Alistipes indistinctus YIT 12060
Category: Metabolite Pathway / Metabolic
Propagated by homology from SMP0001001

Summary
The biosynthesis of shikimate starts with D-Erythrose-4-phosphate getting transformed into 3-deoxy-D-arabino-heptulosonate-7-phosphate through a phospho-2-dehydro-3-deoxyheptonate aldolase. This is followed by a 3-dehydroquinate synthase converting the 3-deoxy-D-arabino-heptulosonate-7-phosphate into a 3-dehydroquinate which in turn is conveted to 3-dehydroshikimate through a 3-dehydroquinate dehydratase. A this point 3-dehydroshikimate can be turned into Shikimic acid through 2 different reactions involving an NADPH driven Quinate/shikimate dehydrogenase or a NADPH driven shikimate dehydrogenase 2. Shikimate can also be transported through a shikimate:H+ symporter.